Riboflavin metabolism in an organism or community that the file does not name
Subsystem of 2014_08_09_imbalanced_rxns (marichards/methanococcus), a genome-scale metabolic model of an organism or community that the file does not name. It holds 9 reactions and 4 genes.
The model file names no subsystems; reactions are grouped by the subsystem or pathway that their identifiers have in BiGG, VMH, KEGG or MetaCyc, so a group may be only a fragment of its pathway.

1. 5-amino-6-(5-phosphoribitylamino)uracil:NADP+ 1'-oxidoreductase, EC 1.1.1.193
   NADP + 5-Amino-6-5-phosphoribitylaminouracil ⇌ H + NADPH + 5-Amino-6-5-phosphoribosylaminouracil  (cytosol)
   Genes: mmp1348

2. 3,4-Dihydroxy-2-butanone 4-phosphate synthase, EC 4.1.99.12
   D-Ribulose5-phosphate → H + Formate + 3-4-dihydroxy-2-butanone4-phosphate  (cytosol)
   Genes: mmp0183

3. 6,7-Dimethyl-8-(1-D-ribityl)lumazine:6,7-dimethyl-8-(1-D-ribityl), EC 2.5.1.78
   4-1-D-Ribitylamino-5-aminouracil + 3-4-dihydroxy-2-butanone4-phosphate ⇌ H + 2 H2O + Phosphate + 6-7-Dimethyl-8-1-D-ribityllumazine  (cytosol)
   Genes: mmp0050

4. 6,7-Dimethyl-8-(1-D-ribityl)lumazine:6,7-dimethyl-8-(1-D-ribityl), EC 2.5.1.9
   2 6-7-Dimethyl-8-1-D-ribityllumazine → 4-1-D-Ribitylamino-5-aminouracil + Riboflavin  (cytosol)
   Genes: mmp0180

5. ATP:riboflavin 5'-phosphotransferase, EC 2.7.1.26
   Riboflavin + ATP → ADP + FMN  (cytosol)

6. ATP:FMN adenylyltransferase, EC 2.7.7.2
   ATP + FMN → PPi + FAD  (cytosol)

7. GTP 7,8-8,9-dihydrolase (pyrophosphate-forming), EC 3.5.4.25
   3 H2O + GTP → H + Formate + PPi + 2_5-Diamino-6-5'-phosphoribosylamino-4-pyrimidineone  (cytosol)
   Genes: mmp0183

8. 2,5-Diamino-6-hydroxy-4-(5-phosphoribosylamino)-pyrimidine, EC 3.5.4.26
   H + H2O + 2_5-Diamino-6-5'-phosphoribosylamino-4-pyrimidineone → NH3 + 5-Amino-6-5-phosphoribosylaminouracil  (cytosol)
   Genes: mmp1348

9. pyrimidine phosphatase, EC 3.1.3.-, 3.1.3.104
   H2O + 5-Amino-6-5-phosphoribitylaminouracil → H + Phosphate + 4-1-D-Ribitylamino-5-aminouracil  (cytosol)

Genes: mmp0180, mmp1348, mmp0050, mmp0183